Cardiolipin Biosynthesis CL(15:1(11Z)/15:1(9Z)/15:1(11Z)/27:1(11Z)) (PW011920)

Organism: Saccharomyces cerevisiae S288C
Source: YMDB

Proteins:
Probable 1-acyl-sn-glycerol-3-phosphate acyltransferase (SLC1, YDL052C, P33333); Glycerol-3-phosphate O-acyltransferase 1 (GPT1, YBL011W, P32784); Glycerol-3-phosphate O-acyltransferase 2 (GPT2, YKR067W, P36148); Lysophospholipid acyltransferase (ALE1, YOR175C, Q08548); CDP-diacylglycerol--glycerol-3-phosphate 3-phosphatidyltransferase (PGS1, YCL004W, P25578); Phosphatidate cytidylyltransferase (CDS1, YBR029C, P38221); Cardiolipin synthase (CRD1, YDL142C, Q07560); Lipase 5 (TGL5, YOR081C, Q12043); Lipase 4 (TGL4, YKR089C, P36165); Phosphatidylglycerophosphatase GEP4, mitochondrial (GEP4, YHR100C, P38812); Taz1p (N1NWI7); Cld1p (N1P9W4); Mitochondrial distribution and morphology protein 35 (MDM35, YKL053C-A, O60200); Mitochondrial distribution and morphology protein 10 (MDM10, YAL010C, P18409); Maintenance of mitochondrial morphology protein 1 (MMM1, YLL006W, P41800); Mitochondrial distribution and morphology protein 34 (MDM34, YGL219C, P53083); Phosphatidate cytidylyltransferase, mitochondrial (TAM41, YGR046W, P53230); Protein UPS1, mitochondrial (UPS1, YLR193C, Q05776); Lysophosphatidic acid:oleoyl-CoA acyltransferase 1 (LOA1, YPR139C, Q06508); Mitochondrial distribution and morphology protein 12 (MDM12, YOL009C, Q92328)

Metabolites:
Coenzyme A; Glycerol 3-phosphate; Pyrophosphate; LPA(16:0/0:0); Cytidine triphosphate; Palmityl-CoA; Dihydroxyacetone phosphate; Cytidine monophosphate; NADPH; NADP; hexadec-2-enoyl-CoA; palmitoyl-CoA; hydron; water; phosphate; PA(16:0/16:1(9Z)); CL(15:1(11Z)/15:1(9Z)/15:1(11Z)/27:1(11Z)); 1-MLCL(0:0/16:0/16:0/16:0); 2-MLCL(16:0/16:0/16:0/0:0); CDP-DG(15:1(11Z)/15:1(9Z)); CDP-DG(15:1(11Z)/27:1(11Z)); PA(15:1(11Z)/15:1(9Z)); PGP(15:1(11Z)/15:1(9Z)); PG(15:1(11Z)/15:1(9Z)); Glycerone phosphate

Reactions of these enzymes among the pathway's metabolites:
1. PA(15:1(11Z)/15:1(9Z)) + Hydrogen Ion + Cytidine triphosphate => Pyrophosphate + CDP-DG(15:1(11Z)/15:1(9Z)); enzyme: Phosphatidate cytidylyltransferase (CDS1), Phosphatidate cytidylyltransferase, mitochondrial (TAM41)
2. CDP-DG(15:1(11Z)/15:1(9Z)) + Glycerol 3-phosphate => PGP(15:1(11Z)/15:1(9Z)) + Hydrogen Ion + Cytidine monophosphate; enzyme: CDP-diacylglycerol--glycerol-3-phosphate 3-phosphatidyltransferase (PGS1)
3. PGP(15:1(11Z)/15:1(9Z)) + Water => Phosphate + PG(15:1(11Z)/15:1(9Z)); enzyme: Phosphatidylglycerophosphatase GEP4, mitochondrial (GEP4)
4. PG(15:1(11Z)/15:1(9Z)) + CDP-DG(15:1(11Z)/27:1(11Z)) => Cytidine monophosphate + Hydrogen Ion + CL(15:1(11Z)/15:1(9Z)/15:1(11Z)/27:1(11Z)); enzyme: Cardiolipin synthase (CRD1)
5. CL(15:1(11Z)/15:1(9Z)/15:1(11Z)/27:1(11Z)) => 1-MLCL(0:0/16:0/16:0/16:0); enzyme: Cld1p (N1P9W4)
6. 2-MLCL(16:0/16:0/16:0/0:0) => CL(15:1(11Z)/15:1(9Z)/15:1(11Z)/27:1(11Z)); enzyme: Taz1p (N1NWI7)